AGORA2 Escherichia coli 1827 70: CoA synthesis
Organism: Escherichia coli 1827 70
12 reactions and 12 genes.

- ATP + pantetheine <=> ADP + H+ + Pantetheine 4-phosphate in the cytosol. ATP:Pantothenate 4-Phosphotransferase (EC 2.7.1.33), encoded by 670888.3.4776_7.peg.
- ATP + H+ + Pantetheine 4-phosphate => Dephospho-CoA + Diphosphate in the cytosol. Phosphopantetheine Adenylyltransferase (Ec 2.7.7.3), encoded by 670888.3.2591_15.peg or 670888.3.2592_15.peg.
- ATP + Dephospho-CoA => ADP + CoA + H+ in the cytosol. Dephospho Coenzyme A Kinase (EC 2.7.1.24), encoded by 670888.3.683_12.peg.
- 2-Dehydropantoate <=> 3-methyl-2-oxobutanoate + formaldehyde in the cytosol. 2 dehydropantoate formaldehyde lyase 3 methyl 2 oxobutanoate forming, encoded by EC182770_RS24510.
- 3-methyl-2-oxobutanoate + H2O + 5,10-Methylenetetrahydrofolate => 2-Dehydropantoate + 5,6,7,8-Tetrahydrofolate in the cytosol. 3-methyl-2-oxobutanoate hydroxymethyltransferase (EC 2.1.2.11), encoded by 670888.3.717.peg.
- 2-Dehydropantoate + H+ + NADPH => NADP+ + (R)-Pantoate in the cytosol. 2-dehydropantoate 2-reductase (EC 1.1.1.169), encoded by 670888.3.1003.peg.
- beta-alanine + ATP + (R)-Pantoate => AMP + H+ + (R)-Pantothenate + Diphosphate in the cytosol. pantothenate synthase (EC 6.3.2.1), encoded by 670888.3.716.peg.
- ATP + (R)-Pantothenate => D-4-Phosphopantothenate + ADP + H+ in the cytosol. Pantothenate Kinase (EC 2.7.1.33), encoded by 670888.3.4776_7.peg.
- D-4-Phosphopantothenate + CTP + L-cysteine => N-((R)-4-Phosphopantothenoyl)-L-cysteine + CMP + H+ + Diphosphate in the cytosol. (R)-4-Phosphopantothenate:L-Cysteine Ligase Ec:6.3.2.5, encoded by 670888.3.2585.peg or 670888.3.2586.peg.
- N-((R)-4-Phosphopantothenoyl)-L-cysteine + H+ => CO2 + Pantetheine 4-phosphate in the cytosol. Phosphopantothenoylcysteine Decarboxylase (EC 4.1.1.36), encoded by 670888.3.2585.peg or 670888.3.2586.peg.
- apoprotein + CoA => acyl carrier protein + H+ + adenosine 3,5-bismonophosphate(4-) in the cytosol. acyl-carrier protein synthase (EC 2.7.8.7), encoded by EC182770_RS19290.
- acyl carrier protein + H2O => apoprotein + H+ + Pantetheine 4-phosphate in the cytosol. [acyl-carrier-protein] phosphodiesterase (EC 3.1.4.14), encoded by EC182770_RS05015.